SRR9220104.asm1 (Gibbons-Lab/2021_microbiome_course_data): Glycine, serine and threonine metabolism
Organism: an organism or community that the file does not name
9 reactions and 14 genes.
The model file names no subsystems; reactions are grouped by the subsystem or pathway that their identifiers have in BiGG, VMH, KEGG or MetaCyc, so a group may be only a fragment of its pathway.

- Glycine + H+ + Succinyl-CoA ⇌ 5-Amino-4-oxopentanoate + CO2 + Coenzyme A in the cytosol. ALAS, no gene assigned.
- Choline + Nicotinamide adenine dinucleotide phosphate → Betaine aldehyde + H+ + Nicotinamide adenine dinucleotide phosphate - reduced in the cytosol. CHOLD3, encoded by k141_374_36 or k141_440_189.
- Betaine aldehyde + Flavin adenine dinucleotide oxidized + H2O → Flavin adenine dinucleotide reduced + Glycine betaine + H+ in the cytosol. BEF, encoded by k141_107_181.
- Betaine aldehyde + H2O + Nicotinamide adenine dinucleotide → Glycine betaine + 2 H+ + Nicotinamide adenine dinucleotide - reduced in the cytosol. Betaine-aldehyde dehydrogenase (EC 1.2.1.8), encoded by k141_107_180 or k141_442_42.
- L-2,4-Diaminobutanoate + 2-Oxoglutarate + H+ → L-Aspartate 4-semialdehyde + L-Glutamate in the cytosol. DABAAT (EC 2.6.1.76), encoded by k141_605_184.
- Glycine + H+ + Lipoylprotein S2X → S Aminomethyldihydrolipoylprotein CH6NS2X + CO2 in the cytosol. Glycine-cleavage complex (EC 1.4.4.2), encoded by k141_605_5 or (k141_605_5 and k141_605_6) or (k141_605_5 and k141_605_7) or (k141_251_263 and k141_605_5 and k141_605_6).
- 2-Oxobutanoate + Coenzyme A + Nicotinamide adenine dinucleotide → CO2 + Nicotinamide adenine dinucleotide - reduced + Propanoyl-CoA in the cytosol. 2-Oxobutanoate dehydrogenase, cytosolic, encoded by (k141_107_187 and k141_251_262) or (k141_251_262 and k141_251_263).
- L-Serine ⇌ D-Serine in the cytosol. Serine racemase (EC 5.1.1.10, 5.1.1.18), encoded by k141_751_249.
- L-Serine → H+ + Ammonia + Pyruvate in the cytosol. L-serine ammonia-lyase (EC 4.3.1.15, 4.3.1.17, 4.3.1.19), encoded by k141_464_76.